One subsystem of KBase model GCF_001444425.1, a genome-scale metabolic model of Pseudohongiella spirulinae: 7 reactions and 17 genes.
The model file names no subsystems; reactions are grouped by the subsystem or pathway that their identifiers have in BiGG, VMH, KEGG or MetaCyc, so a group may be only a fragment of its pathway.

1. (S)-3-Hydroxybutanoyl-CoA:NAD+ oxidoreductase, EC 1.1.1.211, 1.1.1.35
   NAD + (S)-3-Hydroxybutyryl-CoA ⇌ NADH + H+ + Acetoacetyl-CoA  (cytosol)
   Genes: PS2015_RS12995 and PS2015_RS06250 and PS2015_RS04060 and PS2015_RS07065
   KEGG R01975

2. Acetyl-CoA:acetyl-CoA C-acetyltransferase, EC 2.3.1.9
   2 Acetyl-CoA ⇌ CoA + Acetoacetyl-CoA  (cytosol)
   Genes: (PS2015_RS13000 and PS2015_RS04305 and PS2015_RS08030 and PS2015_RS11840 and PS2015_RS04210 and PS2015_RS14045) or (PS2015_RS13000 and PS2015_RS04305 and PS2015_RS04055 and PS2015_RS08030 and PS2015_RS11840 and PS2015_RS04210 and PS2015_RS14045)
   KEGG R00238

3. acyl-CoA dehydrogenase (octanoyl-CoA)
   NADH + H+ + (2E)-Octenoyl-CoA → NAD + Octanoyl-CoA  (cytosol)
   Genes: PS2015_RS12985

4. acyl-CoA dehydrogenase (tetradecanoyl-CoA)
   NADH + H+ + (2E)-Tetradecenoyl-CoA → NAD + Myristoyl-CoA  (cytosol)
   Genes: PS2015_RS12985

5. (S)-3-Hydroxybutanoyl-CoA 3-epimerase, EC 5.1.2.3
   (S)-3-Hydroxybutyryl-CoA ⇌ (R)-3-Hydroxybutanoyl-CoA  (cytosol)
   Genes: PS2015_RS12995 and PS2015_RS04060 and PS2015_RS07065
   KEGG R03276

6. (S)-3-Hydroxybutanoyl-CoA hydro-lyase, EC 4.2.1.-, 4.2.1.17, 4.2.1.55
   (S)-3-Hydroxybutyryl-CoA ⇌ H2O + Crotonyl-CoA  (cytosol)
   Genes: PS2015_RS12995 and PS2015_RS11100 and PS2015_RS07065 and PS2015_RS05705 and PS2015_RS06555 and PS2015_RS14050 and PS2015_RS04060
   KEGG R03026

7. Butanoyl-CoA:oxygen 2-oxidoreductase, EC 1.3.3.6, 1.3.8.1, 1.3.99.-
   Crotonyl-CoA + FADH2 → FAD + H+ + Butyryl-CoA  (cytosol)
   Genes: PS2015_RS08950
   KEGG R01175

Subsystem: Fatty Acid Degradation